One subsystem of Path2Models BMID000000141127, a genome-scale metabolic model of Taylorella asinigenitalis (strain MCE3): 19 reactions and 34 genes.
The model assigns no subsystems; reactions are grouped by the KEGG pathway of their KEGG reaction, so a group may be only a fragment of its pathway. Arrows are two-way because the pipeline did not curate directions.

reaction | equation | compartment | EC | gene rule | PMID
Succinate:CoA ligase (ADP-forming) | ADP + phosphate + succinyl-CoA(5-) ⇌ CoA + succinate(2-) + ATP | intracellular | 6.2.1.4, 6.2.1.5 | TASI_0745 or TASI_0746 | -
Succinate:(acceptor) oxidoreductase | H(+) + succinate(2-) + FAD ⇌ H(+) + FADH2 + fumarate(2-) | intracellular | 1.3.5.1, 1.3.99.1 | TASI_1020 or TASI_1021 or TASI_1022 or TASI_1023 | -
(S)-malate hydro-lyase (fumarate-forming) | H2O + fumarate(2-) ⇌ (S)-malate | intracellular | 4.2.1.2 | TASI_0400 or MetaCyc_GH5G_399_MONOMER | -
(S)-malate:NAD+ oxidoreductase | H(+) + NADH(2-) + oxaloacetate ⇌ NAD(+) + (S)-malate | intracellular | 1.1.1.299, 1.1.1.37, 1.1.1.38 | TASI_1024 or MetaCyc_GH5G_1021_MONOMER | -
succinyl-CoA:malate CoA-transferase | succinyl-CoA(5-) + (S)-malate ⇌ (S)-malyl-CoA + succinate(2-) | intracellular | 2.8.3.- | TASI_0745 or TASI_0746 | -
5-methyltetrahydrofolate:NAD+ oxidoreductase | H(+) + NADH(2-) + (6R)-5,10-methylenetetrahydrofolate ⇌ 5-methyltetrahydrofolate(2-) + NAD(+) | intracellular | 1.5.1.20 | - | -
isocitrate hydro-lyase (cis-aconitate-forming) | H2O + cis-aconitate(3-) ⇌ isocitrate(3-) | intracellular | 4.2.1.3 | TASI_0659 | -
Isocitrate:NADP+ oxidoreductase (decarboxylating) | CO(2) + 2-oxoglutarate + NADPH ⇌ NADP(+) + isocitrate(3-) | intracellular | 1.1.1.42 | TASI_0396 | -
5,10-methylenetetrahydrofolate:NADP+ oxidoreductase | (6R)-5,10-methylenetetrahydrofolate + NADP(+) ⇌ (6R)-5,10-methenyltetrahydrofolate + NADPH | intracellular | 1.5.1.5 | TASI_0906 or MetaCyc_GH5G_905_MONOMER | -
5,10-Methenyltetrahydrofolate 5-hydrolase (decyclizing) | H2O + (6R)-5,10-methenyltetrahydrofolate ⇌ H(+) + 10-formyltetrahydrofolate(2-) | intracellular | 3.5.4.9, 6.3.4.3 | TASI_0906 or MetaCyc_GH5G_905_MONOMER | -
Formate:tetrahydrofolate ligase (ADP-forming) | ATP + formate + (6S)-5,6,7,8-tetrahydrofolate ⇌ 10-formyltetrahydrofolate(2-) + ADP + phosphate | intracellular | 3.5.4.9, 6.3.4.3 | TASI_1089 or TASI_1257 or MetaCyc_GH5G_905_MONOMER | -
citrate hydro-lyase (cis-aconitate-forming) | H2O + cis-aconitate(3-) ⇌ citrate | intracellular | 4.2.1.3, 4.2.1.4 | TASI_0659 or MetaCyc_GH5G_658_MONOMER | -
acetyl-CoA:oxaloacetate C-acetyltransferase [(pro-S)-carboxymethyl-forming, ADP-phosphorylating] | CoA + citrate + ATP ⇌ acetyl-CoA(4-) + oxaloacetate + ADP + phosphate | intracellular | 2.3.3.8, 4.1.3.6 | TASI_1018 or TASI_1543 | -
Acetate:CoA ligase (AMP-forming) | diphosphate(3-) + AMP + acetyl-CoA(4-) ⇌ CoA + acetate + ATP | intracellular | 6.2.1.1 | TASI_0627 or MetaCyc_GH5G_626_MONOMER | -
Acetyl-CoA:carbon-dioxide ligase (ADP-forming) | H(+) + malonyl-CoA(5-) + ADP + phosphate ⇌ acetyl-CoA(4-) + ATP + bicarbonate | intracellular | 6.4.1.2 | TASI_0527 or TASI_0645 or TASI_1384 or TASI_1385 | -
pyruvate:ferredoxin 2-oxidoreductase (CoA-acetylating) | H(+) + CO(2) + reduced ferredoxin + acetyl-CoA(4-) ⇌ CoA + oxidized ferredoxin + pyruvate | intracellular | 1.2.7.-, 1.2.7.1 | TASI_0901 or TASI_0902 or TASI_0903 or TASI_0981 | -
2-oxoglutarate:ferredoxin oxidoreductase (decarboxylating) | 2 H(+) + CO(2) + 2 reduced ferredoxin + succinyl-CoA(5-) ⇌ CoA + 2 oxidized ferredoxin + 2-oxoglutarate | intracellular | 1.2.7.3 | TASI_0901 or TASI_0981 or TASI_0982 or TASI_0983 | -
ATP:pyruvate,water phosphotransferase | H2O + pyruvate + ATP ⇌ 2 H(+) + AMP + phosphoenolpyruvate + phosphate | intracellular | 2.7.9.2 | TASI_0871 or MetaCyc_GH5G_870_MONOMER | -
(3S)-citramalyl-CoA hydro-lyase (mesaconyl-C4-CoA-forming) | (3S)-citramalyl-CoA(5-) ⇌ mesaconyl-C4-CoA + H2O | intracellular | - | TASI_1545 | -

Genes: TASI_0627, MetaCyc_GH5G_626_MONOMER, TASI_0745, TASI_0746, TASI_0400, MetaCyc_GH5G_399_MONOMER, TASI_0659, MetaCyc_GH5G_658_MONOMER, TASI_1024, MetaCyc_GH5G_1021_MONOMER, TASI_0396, TASI_0871, MetaCyc_GH5G_870_MONOMER, TASI_0527, TASI_0645, TASI_1384, TASI_1385, TASI_1020, TASI_1021, TASI_1022, TASI_1023, TASI_0906, MetaCyc_GH5G_905_MONOMER, TASI_1089, TASI_1257, TASI_0901, TASI_0902, TASI_0903, TASI_0981, TASI_1018, TASI_1543, TASI_0982, TASI_0983, TASI_1545

Subsystem: Carbon fixation pathways in prokaryotes